One subsystem of Saccharomyces_cerevisiae_(baker's_yeast)_SEED_model (yw595/SEED), a genome-scale metabolic model of Saccharomyces cerevisiae: 10 reactions and 20 genes.
The model file names no subsystems; reactions are grouped by the subsystem or pathway that their identifiers have in BiGG, VMH, KEGG or MetaCyc, so a group may be only a fragment of its pathway.

1. D-Ribose 1,5-phosphomutase, EC 5.4.2.7
   Ribose 1-phosphate <-> ribose-5-phosphate  (cytosol)
   Genes: (PGM1 [YKL127W]) or (PGM2 [YMR105C])

2. ATP:D-ribose-5-phosphate pyrophosphotransferase, EC 2.7.6.1
   ATP + ribose-5-phosphate <-> AMP + PRPP  (cytosol)
   Genes: (PRS1 [YKL181W]) or (PRS2 [YER099C]) or (PRS3 [YHL011C]) or (PRS4 [YBL068W]) or (PRS5 [YOL061W])

3. ATP:D-ribose 5-phosphotransferase, EC 2.7.1.15
   ATP + D-Ribose <-> ADP + ribose-5-phosphate  (cytosol)
   Genes: RBK1 [YCR036W]

4. D-Ribose-5-phosphate ketol-isomerase, EC 5.3.1.6
   ribose-5-phosphate <-> D-Ribulose5-phosphate  (cytosol)
   Genes: RKI1 [YOR095C]

5. D-Ribulose-5-phosphate 3-epimerase, EC 5.1.3.1
   D-Ribulose5-phosphate <-> D-Xylulose5-phosphate  (cytosol)
   Genes: RPE1 [YJL121C]

6. Sedoheptulose-7-phosphate:D-glyceraldehyde-3-phosphate, EC 2.2.1.1
   Glyceraldehyde3-phosphate + Sedoheptulose7-phosphate <-> ribose-5-phosphate + D-Xylulose5-phosphate  (cytosol)
   Genes: (TKL1 [YPR074C]) or (TKL2 [YBR117C])

7. Deoxyribokinase, EC 2.7.1.15
   ADP + deoxyribose-5-phosphate <-> ATP + Thyminose  (cytosol)
   Genes: RBK1 [YCR036W]

8. 6-Phospho-D-glucono-1,5-lactone lactonohydrolase, EC 3.1.1.31
   H2O + 6-phospho-D-glucono-1-5-lactone <-> H+ + 6-Phospho-D-gluconate  (cytosol)
   Genes: (SOL1 [YNR034W]) or (YCR073WA) or (SOL3 [YHR163W]) or (SOL4 [YGR248W])

9. 6-Phospho-D-gluconate:NADP+ 2-oxidoreductase (decarboxylating), EC 1.1.1.351, 1.1.1.44
   NADP + 6-Phospho-D-gluconate -> NADPH + CO2 + D-Ribulose5-phosphate  (cytosol)
   Genes: (GND1 [YHR183W]) or (GND2 [YGR256W])

10. Sedoheptulose-7-phosphate:D-glyceraldehyde-3-phosphate, EC 2.2.1.2
   Glyceraldehyde3-phosphate + Sedoheptulose7-phosphate <-> D-fructose-6-phosphate + D-Erythrose4-phosphate  (cytosol)
   Genes: (TAL1 [YLR354C]) or (NQM1 [YGR043C])

Genes: GND1, GND2, PGM1, PGM2, PRS1, PRS2, PRS3, PRS4, PRS5, RBK1, RKI1, RPE1, SOL1, YCR073WA, SOL3, SOL4, TAL1, NQM1, TKL1, TKL2

Subsystem: Pentose phosphate pathway